Pathway: Metabolic pathways - Nitrosospira sp. NRS527 (part 3 of 6)
KEGG pathway niz01100
Organism: Nitrosospira sp. NRS527 (Prokaryotes > Bacteria > Betaproteobacteria > Nitrosospira)
Derived from the reference map by orthology, which does not show that the pathway is active here.

[Glycine cleavage system (module M00621, complete in this genome)]
4. From the substrate of step 2: Glycine + Tetrahydrofolate <=> Ammonia + 5,10-Methylenetetrahydrofolate. Glycine + Tetrahydrofolate + NAD+ <=> 5,10-Methylenetetrahydrofolate + Ammonia + CO2 + NADH + H+ (R01221, EC 1.4.1.27). Catalysed by glycine cleavage system P protein (glycine dehydrogenase) subunit 1: NNRS527_00184; glycine cleavage system P protein (glycine dehydrogenase) subunit 2: NNRS527_00182; dihydrolipoyl dehydrogenase: NNRS527_00502, NNRS527_00842, NNRS527_02223; glycine cleavage system T protein (aminomethyltransferase): NNRS527_00186; glycine cleavage system H protein: NNRS527_00185.

[Leucine biosynthesis, 2-oxoisovalerate => 2-oxoisocaproate (module M00432, complete in this genome)]
1. 3-Methyl-2-oxobutanoic acid + Acetyl-CoA <=> alpha-Isopropylmalate. alpha-Isopropylmalate + CoA <=> Acetyl-CoA + 3-Methyl-2-oxobutanoic acid + H2O (R01213, EC 2.3.3.13). Catalysed by 2-isopropylmalate synthase: NNRS527_00410.
2. alpha-Isopropylmalate => (2R,3S)-3-Isopropylmalate. alpha-Isopropylmalate <=> 2-Isopropylmaleate + H2O (R03968, EC 4.2.1.33). Catalysed by 3-isopropylmalate/(R)-2-methylmalate dehydratase large subunit: NNRS527_02102; 3-isopropylmalate/(R)-2-methylmalate dehydratase small subunit: NNRS527_02100. Then: (2R,3S)-3-Isopropylmalate <=> 2-Isopropylmaleate + H2O (R04001, EC 4.2.1.33). Catalysed by 3-isopropylmalate/(R)-2-methylmalate dehydratase large subunit: NNRS527_02102; 3-isopropylmalate/(R)-2-methylmalate dehydratase small subunit: NNRS527_02100.
3. (2R,3S)-3-Isopropylmalate <=> 4-Methyl-2-oxopentanoate. (2R,3S)-3-Isopropylmalate + NAD+ <=> (2S)-2-Isopropyl-3-oxosuccinate + NADH + H+ (R04426, EC 1.1.1.85). Catalysed by 3-isopropylmalate dehydrogenase: NNRS527_02099. Then: 4-Methyl-2-oxopentanoate + CO2 <=> (2S)-2-Isopropyl-3-oxosuccinate (R01652). Non-enzymatic.

[Fatty acid biosynthesis, initiation (module M00082, complete in this genome)]
1. Acetyl-CoA <=> Malonyl-CoA. ATP + Acetyl-CoA + HCO3- <=> ADP + Orthophosphate + Malonyl-CoA (R00742, EC 6.4.1.2). Catalysed by acetyl-CoA carboxylase, biotin carboxylase subunit: NNRS527_03083; acetyl-CoA carboxylase carboxyl transferase subunit alpha: NNRS527_02018; acetyl-CoA carboxylase carboxyl transferase subunit beta: NNRS527_02092; acetyl-CoA carboxylase biotin carboxyl carrier protein: NNRS527_03084.
2. Malonyl-CoA <=> Malonyl-[acyl-carrier protein]. Malonyl-CoA + Acyl-carrier protein <=> CoA + Malonyl-[acyl-carrier protein] (R01626, EC 2.3.1.39). Catalysed by [acyl-carrier-protein] S-malonyltransferase: NNRS527_01099.
3. From the substrate of step 1: Acetyl-CoA <=> Acetyl-[acyl-carrier protein]. Reaction R01624. No gene is listed for this step.
4. Acetyl-[acyl-carrier protein] + Malonyl-[acyl-carrier protein] <=> Acetoacetyl-[acp]. Reaction R04355 (NNRS527_00349, NNRS527_01102), as in step 1 of module M00083.
  Alternative to steps 3-4: Acetyl-CoA + Malonyl-[acyl-carrier protein] <=> Acetoacetyl-[acp]. Acetyl-CoA + Malonyl-[acyl-carrier protein] <=> Acetoacetyl-[acp] + CoA + CO2 (R10707, EC 2.3.1.180). Catalysed by 3-oxoacyl-[acyl-carrier-protein] synthase III: NNRS527_01098.

[dTDP-L-Rha biosynthesis, Glc-1P => dTDP-L-Rha (module M00793, complete in this genome)]
1. D-Glucose 1-phosphate <=> dTDP-glucose. dTTP + D-Glucose 1-phosphate <=> Diphosphate + dTDP-glucose (R02328, EC 2.7.7.24). Catalysed by glucose-1-phosphate thymidylyltransferase: NNRS527_02829.
2. dTDP-glucose <=> dTDP-4-oxo-6-deoxy-D-glucose. dTDP-glucose <=> dTDP-4-oxo-6-deoxy-D-glucose + H2O (R06513, EC 4.2.1.46). Catalysed by dTDP-glucose 4,6-dehydratase: NNRS527_02831.
3. dTDP-4-oxo-6-deoxy-D-glucose <=> dTDP-4-dehydro-beta-L-rhamnose (R06514, EC 5.1.3.13). Catalysed by dTDP-4-dehydrorhamnose 3,5-epimerase: NNRS527_02828.
4. dTDP-4-dehydro-beta-L-rhamnose <=> dTDP-L-rhamnose. dTDP-L-rhamnose + NADP+ <=> dTDP-4-dehydro-beta-L-rhamnose + NADPH + H+ (R02777, EC 1.1.1.133). Catalysed by dTDP-4-dehydrorhamnose reductase: NNRS527_02830.

[Glycogen biosynthesis, glucose-1P => glycogen/starch (module M00854, complete in this genome)]
1. D-Glucose 1-phosphate <=> UDP-glucose. UTP + D-Glucose 1-phosphate <=> Diphosphate + UDP-glucose (R00289, EC 2.7.7.9). Catalysed by UTP--glucose-1-phosphate uridylyltransferase: NNRS527_00654, NNRS527_00687.
2. UDP-glucose <=> Amylose. Reaction R00292. No gene is listed for this step.
3. From the substrate of step 1: D-Glucose 1-phosphate <=> ADP-glucose. ATP + D-Glucose 1-phosphate <=> Diphosphate + ADP-glucose (R00948, EC 2.7.7.27). Catalysed by glucose-1-phosphate adenylyltransferase: NNRS527_00733.
4. ADP-glucose <=> Amylose. ADP-glucose + Amylose <=> ADP + Amylose (R02421, EC 2.4.1.21). Catalysed by starch synthase: NNRS527_00730.
5. Amylose <=> Starch (R02110, EC 2.4.1.18). Catalysed by 1,4-alpha-glucan branching enzyme: NNRS527_00731.

[Lipoic acid biosynthesis, plants and bacteria, octanoyl-ACP => dihydrolipoyl-E2/H (module M00881, complete in this genome)]
1. Octanoyl-[acp] <=> [Lipoyl-carrier protein E2]-N6-octanoyl-L-lysine. Octanoyl-[acp] + Lipoyl-carrier protein E2 <=> [Lipoyl-carrier protein E2]-N6-octanoyl-L-lysine + Acyl-carrier protein (R12427, EC 2.3.1.181). Catalysed by lipoyl(octanoyl) transferase: NNRS527_02180.
2. [Lipoyl-carrier protein E2]-N6-octanoyl-L-lysine <=> Enzyme N6-(dihydrolipoyl)lysine. [Lipoyl-carrier protein E2]-N6-octanoyl-L-lysine + [Fe-S] cluster scaffold protein carrying a [4Fe-4S]2+ cluster + 2 S-Adenosyl-L-methionine + 2 Reduced [2Fe-2S] ferredoxin + 8 H+ <=> Enzyme N6-(dihydrolipoyl)lysine + [Fe-S] cluster scaffold protein + 2 Hydrogen sulfide + 4 Fe2+ + 2 L-Methionine + 2 5'-Deoxyadenosine + 2 Oxidized [2Fe-2S] ferredoxin (R12423, EC 2.8.1.8). Catalysed by lipoyl synthase: NNRS527_02179.
3. From the substrate of step 1: Octanoyl-[acp] <=> [Glycine cleavage system H]-N6-octanoyl-L-lysine. Octanoyl-[acp] + Glycine cleavage system H <=> [Glycine cleavage system H]-N6-octanoyl-L-lysine + Acyl-carrier protein (R12428, EC 2.3.1.181). Catalysed by lipoyl(octanoyl) transferase: NNRS527_02180.
4. [Glycine cleavage system H]-N6-octanoyl-L-lysine <=> Dihydrolipoylprotein. [Glycine cleavage system H]-N6-octanoyl-L-lysine + [Fe-S] cluster scaffold protein carrying a [4Fe-4S]2+ cluster + 2 S-Adenosyl-L-methionine + 2 Reduced [2Fe-2S] ferredoxin + 8 H+ <=> Dihydrolipoylprotein + [Fe-S] cluster scaffold protein + 2 Hydrogen sulfide + 4 Fe2+ + 2 L-Methionine + 2 5'-Deoxyadenosine + 2 Oxidized [2Fe-2S] ferredoxin (R12424, EC 2.8.1.8). Catalysed by lipoyl synthase: NNRS527_02179.

[UDP-GalNAcA biosynthesis, UDP-GlcNAc => UDP-GalNAcA (module M01036, complete in this genome)]
1. UDP-N-acetyl-alpha-D-glucosamine <=> UDP-N-acetyl-2-amino-2-deoxy-D-glucuronate. UDP-N-acetyl-alpha-D-glucosamine + 2 NAD+ + H2O <=> UDP-N-acetyl-2-amino-2-deoxy-D-glucuronate + 2 NADH + 2 H+ (R00421, EC 1.1.1.136). Catalysed by UDP-N-acetyl-D-glucosamine/UDP-N-acetyl-D-galactosamine dehydrogenase: NNRS527_02826.
2. UDP-N-acetyl-2-amino-2-deoxy-D-glucuronate <=> UDP-N-acetyl-D-galactosaminuronic acid (R08706, EC 5.1.3.45). Catalysed by UDP-N-acetylglucosamine/UDP-N-acetyl-alpha-D-glucosaminouronate 4-epimerase: NNRS527_02825.
3. From the substrate of step 1: UDP-N-acetyl-alpha-D-glucosamine <=> UDP-N-acetyl-D-galactosamine (R00418, EC 5.1.3.7). Catalysed by UDP-N-acetylglucosamine/UDP-N-acetyl-alpha-D-glucosaminouronate 4-epimerase: NNRS527_02825.
4. UDP-N-acetyl-D-galactosamine <=> UDP-N-acetyl-D-galactosaminuronic acid. UDP-N-acetyl-D-galactosamine + 2 NAD+ + H2O <=> UDP-N-acetyl-D-galactosaminuronic acid + 2 NADH + 2 H+ (R06894, EC 1.1.1.-). Catalysed by UDP-N-acetyl-D-glucosamine/UDP-N-acetyl-D-galactosamine dehydrogenase: NNRS527_02826.

[UDP-MurNAc biosynthesis, anhMurNAc => UDP-MurNAc (module M00996, complete in this genome)]
1. 1,6-Anhydro-N-acetyl-beta-muramate <=> N-Acetylmuramic acid 6-phosphate. ATP + 1,6-Anhydro-N-acetyl-beta-muramate + H2O <=> ADP + N-Acetylmuramic acid 6-phosphate (R12755, EC 2.7.1.170). Catalysed by anhydro-N-acetylmuramic acid kinase: NNRS527_00542.
2. N-Acetylmuramic acid 6-phosphate <=> N-Acetylmuramate. N-Acetylmuramic acid 6-phosphate + H2O <=> N-Acetylmuramate + Orthophosphate (R11785, EC 3.1.3.105). Catalysed by N-acetyl-D-muramate 6-phosphate phosphatase: NNRS527_02345.
3. N-Acetylmuramate <=> N-Acetylmuramic acid alpha-1-phosphate. N-Acetylmuramate + ATP <=> N-Acetylmuramic acid alpha-1-phosphate + ADP (R11024, EC 2.7.1.221). Catalysed by N-acetylmuramate 1-kinase: NNRS527_00094.
4. N-Acetylmuramic acid alpha-1-phosphate <=> UDP-N-acetylmuramate. N-Acetylmuramic acid alpha-1-phosphate + UTP <=> UDP-N-acetylmuramate + Diphosphate (R11025, EC 2.7.7.99). Catalysed by N-acetyl-alpha-D-muramate 1-phosphate uridylyltransferase: NNRS527_00095.

[Serine biosynthesis, glycerate-3P => serine (module M00020, complete in this genome)]
1. 3-Phospho-D-glycerate <=> 3-Phosphonooxypyruvate. 3-Phospho-D-glycerate + NAD+ <=> 3-Phosphonooxypyruvate + NADH + H+ (R01513, EC 1.1.1.95). Catalysed by D-3-phosphoglycerate dehydrogenase / 2-oxoglutarate reductase: NNRS527_00382, NNRS527_02351.
2. 3-Phosphonooxypyruvate <=> O-Phospho-L-serine. O-Phospho-L-serine + 2-Oxoglutarate <=> 3-Phosphonooxypyruvate + L-Glutamate (R04173, EC 2.6.1.52). Catalysed by phosphoserine aminotransferase: NNRS527_02350.
3. O-Phospho-L-serine <=> L-Serine. O-Phospho-L-serine + H2O <=> L-Serine + Orthophosphate (R00582, EC 3.1.3.3). Catalysed by phosphoserine phosphatase: NNRS527_00632.

[Proline biosynthesis, glutamate => proline (module M00015, complete in this genome)]
1. L-Glutamate <=> L-Glutamyl 5-phosphate. ATP + L-Glutamate <=> ADP + L-Glutamyl 5-phosphate (R00239, EC 2.7.2.11). Catalysed by glutamate 5-kinase: NNRS527_02032.
2. L-Glutamyl 5-phosphate <=> L-Glutamate 5-semialdehyde. L-Glutamate 5-semialdehyde + Orthophosphate + NADP+ <=> L-Glutamyl 5-phosphate + NADPH + H+ (R03313, EC 1.2.1.41). Catalysed by glutamate-5-semialdehyde dehydrogenase: NNRS527_00501.
3. L-Glutamate 5-semialdehyde <=> (S)-1-Pyrroline-5-carboxylate. L-Glutamate 5-semialdehyde <=> (S)-1-Pyrroline-5-carboxylate + H2O (R03314). Non-enzymatic.
4. (S)-1-Pyrroline-5-carboxylate <=> L-Proline. L-Proline + NADP+ <=> (S)-1-Pyrroline-5-carboxylate + NADPH + H+ (R01251, EC 1.5.1.2). Catalysed by pyrroline-5-carboxylate reductase: NNRS527_00576.

[Phosphatidylethanolamine (PE) biosynthesis, PA => PS => PE (module M00093, complete in this genome)]
1. Phosphatidate <=> CDP-diacylglycerol. CTP + Phosphatidate <=> Diphosphate + CDP-diacylglycerol (R01799, EC 2.7.7.41). Catalysed by phosphatidate cytidylyltransferase: NNRS527_00667.
2. CDP-diacylglycerol <=> Phosphatidylserine. CDP-diacylglycerol + L-Serine <=> CMP + Phosphatidylserine (R01800, EC 2.7.8.8). Catalysed by CDP-diacylglycerol---serine O-phosphatidyltransferase: NNRS527_00447.
3. Phosphatidylserine <=> Phosphatidylethanolamine. Phosphatidylserine <=> Phosphatidylethanolamine + CO2 (R02055, EC 4.1.1.65). Catalysed by phosphatidylserine decarboxylase: NNRS527_00688.

[Arginine biosynthesis, ornithine => arginine (module M00844, complete in this genome)]
1. Carbamoyl phosphate + L-Ornithine <=> L-Citrulline. Carbamoyl phosphate + L-Ornithine <=> Orthophosphate + L-Citrulline (R01398, EC 2.1.3.3). Catalysed by ornithine carbamoyltransferase: NNRS527_01068.
2. L-Citrulline + L-Aspartate <=> N-(L-Arginino)succinate. ATP + L-Citrulline + L-Aspartate <=> AMP + Diphosphate + N-(L-Arginino)succinate (R01954, EC 6.3.4.5). Catalysed by argininosuccinate synthase: NNRS527_01069.
3. N-(L-Arginino)succinate <=> L-Arginine + Fumarate. N-(L-Arginino)succinate <=> Fumarate + L-Arginine (R01086, EC 4.3.2.1). Catalysed by argininosuccinate lyase: NNRS527_02505.

[GDP-Man biosynthesis, Fru-6P => GDP-Man (module M01000, complete in this genome)]
1. D-Fructose 6-phosphate <=> D-Mannose 6-phosphate. D-Mannose 6-phosphate <=> D-Fructose 6-phosphate (R00772, EC 5.3.1.8). Catalysed by mannose-1-phosphate guanylyltransferase / mannose-6-phosphate isomerase: NNRS527_02835.
2. D-Mannose 6-phosphate <=> D-Mannose 1-phosphate (R01818, EC 5.4.2.8). Catalysed by phosphomannomutase / phosphoglucomutase: NNRS527_01088.
3. D-Mannose 1-phosphate <=> GDP-mannose. GTP + D-Mannose 1-phosphate <=> Diphosphate + GDP-mannose (R00885, EC 2.7.7.13). Catalysed by mannose-1-phosphate guanylyltransferase / mannose-6-phosphate isomerase: NNRS527_02835.

[Cysteine biosynthesis, serine => cysteine (module M00021, complete in this genome)]
1. L-Serine <=> O-Acetyl-L-serine. L-Serine + Acetyl-CoA <=> O-Acetyl-L-serine + CoA (R00586, EC 2.3.1.30). Catalysed by serine O-acetyltransferase: NNRS527_02220.
2. O-Acetyl-L-serine + Hydrogen sulfide <=> L-Cysteine. O-Acetyl-L-serine + Hydrogen sulfide <=> L-Cysteine + Acetate (R00897, EC 2.5.1.47). Catalysed by cysteine synthase: NNRS527_02219.

[Glutathione biosynthesis, glutamate => glutathione (module M00118, complete in this genome)]
1. L-Glutamate <=> gamma-L-Glutamyl-L-cysteine. ATP + L-Glutamate + L-Cysteine <=> ADP + Orthophosphate + gamma-L-Glutamyl-L-cysteine (R00894, EC 6.3.2.2). Catalysed by glutamate---cysteine ligase: NNRS527_00189, NNRS527_01719, NNRS527_01939; glutamate---cysteine ligase / carboxylate-amine ligase: NNRS527_01770.
2. gamma-L-Glutamyl-L-cysteine <=> Glutathione. ATP + gamma-L-Glutamyl-L-cysteine + Glycine <=> ADP + Orthophosphate + Glutathione (R00497, EC 6.3.2.3). Catalysed by glutathione synthase: NNRS527_00190.

[Nitrification, ammonia => nitrite (module M00528, complete in this genome)]
1. Ammonia <=> Hydroxylamine. Ammonia + Oxygen + Ubiquinol <=> Hydroxylamine + H2O + Ubiquinone (R00148, EC 1.14.99.39). Catalysed by methane/ammonia monooxygenase subunit B: NNRS527_00821, NNRS527_02501, NNRS527_03101; methane/ammonia monooxygenase subunit C: NNRS527_00149, NNRS527_00819, NNRS527_01728, NNRS527_02050, NNRS527_02503, NNRS527_03103; ammonia monooxygenase subunit A: NNRS527_00820, NNRS527_02502, NNRS527_03102.
2. Hydroxylamine <=> Nitrite. Hydroxylamine + H2O + 4 Ferricytochrome c <=> Nitrite + 4 Ferrocytochrome c + 5 H+ (R10164, EC 1.7.2.6). Catalysed by hydroxylamine dehydrogenase: NNRS527_00826, NNRS527_01109, NNRS527_02973.

[beta-Oxidation (module M00087, partly present)]
1. Palmitoyl-CoA <=> trans-Hexadec-2-enoyl-CoA. Palmitoyl-CoA + FAD <=> trans-Hexadec-2-enoyl-CoA + FADH2 (R01279, EC 1.3.99.-). Catalysed by acyl-CoA dehydrogenase: NNRS527_00049.
2. trans-Hexadec-2-enoyl-CoA <=> (S)-3-Hydroxyhexadecanoyl-CoA. Reaction R04738. No gene is listed for this step.
3. (S)-3-Hydroxyhexadecanoyl-CoA <=> 3-Oxopalmitoyl-CoA. (S)-3-Hydroxyhexadecanoyl-CoA + NAD+ <=> 3-Oxopalmitoyl-CoA + NADH + H+ (R04737, EC 1.1.1.35). Catalysed by 3-hydroxyacyl-CoA dehydrogenase: NNRS527_00046.
4. 3-Oxopalmitoyl-CoA <=> Tetradecanoyl-CoA + Acetyl-CoA. Tetradecanoyl-CoA + Acetyl-CoA <=> CoA + 3-Oxopalmitoyl-CoA (R03991, EC 2.3.1.16). Catalysed by acetyl-CoA acyltransferase: NNRS527_00045.
5. Tetradecanoyl-CoA <=> trans-Tetradec-2-enoyl-CoA. Tetradecanoyl-CoA + FAD <=> trans-Tetradec-2-enoyl-CoA + FADH2 (R03990, EC 1.3.99.-). Catalysed by acyl-CoA dehydrogenase: NNRS527_00049.
6. trans-Tetradec-2-enoyl-CoA <=> (S)-3-Hydroxytetradecanoyl-CoA. Reaction R04740. No gene is listed for this step.
7. (S)-3-Hydroxytetradecanoyl-CoA <=> 3-Oxotetradecanoyl-CoA. (S)-3-Hydroxytetradecanoyl-CoA + NAD+ <=> 3-Oxotetradecanoyl-CoA + NADH (R04739, EC 1.1.1.35). Catalysed by 3-hydroxyacyl-CoA dehydrogenase: NNRS527_00046.
8. 3-Oxotetradecanoyl-CoA <=> Lauroyl-CoA + Acetyl-CoA. Lauroyl-CoA + Acetyl-CoA <=> CoA + 3-Oxotetradecanoyl-CoA (R03858, EC 2.3.1.16). Catalysed by acetyl-CoA acyltransferase: NNRS527_00045.
9. Lauroyl-CoA <=> 2-trans-Dodecenoyl-CoA. Lauroyl-CoA + FAD <=> 2-trans-Dodecenoyl-CoA + FADH2 (R03857, EC 1.3.99.-). Catalysed by acyl-CoA dehydrogenase: NNRS527_00049.
10. 2-trans-Dodecenoyl-CoA <=> (S)-3-Hydroxydodecanoyl-CoA. Reaction R04170. No gene is listed for this step.
11. (S)-3-Hydroxydodecanoyl-CoA <=> 3-Oxododecanoyl-CoA. (S)-3-Hydroxydodecanoyl-CoA + NAD+ <=> 3-Oxododecanoyl-CoA + NADH + H+ (R04741, EC 1.1.1.35). Catalysed by 3-hydroxyacyl-CoA dehydrogenase: NNRS527_00046.
12. 3-Oxododecanoyl-CoA <=> Decanoyl-CoA + Acetyl-CoA. Decanoyl-CoA + Acetyl-CoA <=> CoA + 3-Oxododecanoyl-CoA (R04742, EC 2.3.1.16). Catalysed by acetyl-CoA acyltransferase: NNRS527_00045.
13. Decanoyl-CoA <=> trans-Dec-2-enoyl-CoA. Decanoyl-CoA + FAD <=> trans-Dec-2-enoyl-CoA + FADH2 (R04754, EC 1.3.99.-). Catalysed by acyl-CoA dehydrogenase: NNRS527_00049.
14. trans-Dec-2-enoyl-CoA <=> (S)-Hydroxydecanoyl-CoA. Reaction R04744. No gene is listed for this step.
15. (S)-Hydroxydecanoyl-CoA <=> 3-Oxodecanoyl-CoA. (S)-Hydroxydecanoyl-CoA + NAD+ <=> 3-Oxodecanoyl-CoA + NADH + H+ (R04743, EC 1.1.1.35). Catalysed by 3-hydroxyacyl-CoA dehydrogenase: NNRS527_00046.
16. 3-Oxodecanoyl-CoA <=> Octanoyl-CoA + Acetyl-CoA. Octanoyl-CoA + Acetyl-CoA <=> CoA + 3-Oxodecanoyl-CoA (R03778, EC 2.3.1.16). Catalysed by acetyl-CoA acyltransferase: NNRS527_00045.
17. Octanoyl-CoA <=> trans-Oct-2-enoyl-CoA. Octanoyl-CoA + FAD <=> trans-Oct-2-enoyl-CoA + FADH2 (R03777, EC 1.3.99.-). Catalysed by acyl-CoA dehydrogenase: NNRS527_00049.
18. trans-Oct-2-enoyl-CoA <=> (S)-3-Hydroxyoctanoyl-CoA. Reaction R04746. No gene is listed for this step.
19. (S)-3-Hydroxyoctanoyl-CoA <=> 3-Oxooctanoyl-CoA. (S)-3-Hydroxyoctanoyl-CoA + NAD+ <=> 3-Oxooctanoyl-CoA + NADH + H+ (R04745, EC 1.1.1.35). Catalysed by 3-hydroxyacyl-CoA dehydrogenase: NNRS527_00046.
20. 3-Oxooctanoyl-CoA <=> Hexanoyl-CoA + Acetyl-CoA. Hexanoyl-CoA + Acetyl-CoA <=> CoA + 3-Oxooctanoyl-CoA (R04747, EC 2.3.1.16). Catalysed by acetyl-CoA acyltransferase: NNRS527_00045.
21. Hexanoyl-CoA <=> trans-Hex-2-enoyl-CoA. Hexanoyl-CoA + FAD <=> trans-Hex-2-enoyl-CoA + FADH2 (R04751, EC 1.3.99.-). Catalysed by acyl-CoA dehydrogenase: NNRS527_00049.
22. trans-Hex-2-enoyl-CoA <=> (S)-Hydroxyhexanoyl-CoA. Reaction R04749. No gene is listed for this step.
23. (S)-Hydroxyhexanoyl-CoA <=> 3-Oxohexanoyl-CoA. (S)-Hydroxyhexanoyl-CoA + NAD+ <=> 3-Oxohexanoyl-CoA + NADH + H+ (R04748, EC 1.1.1.35). Catalysed by 3-hydroxyacyl-CoA dehydrogenase: NNRS527_00046.
24. 3-Oxohexanoyl-CoA <=> Butanoyl-CoA + Acetyl-CoA. Acetyl-CoA + Butanoyl-CoA <=> CoA + 3-Oxohexanoyl-CoA (R01177, EC 2.3.1.16). Catalysed by acetyl-CoA acyltransferase: NNRS527_00045.
25. Butanoyl-CoA <=> Crotonoyl-CoA. Butanoyl-CoA + FAD <=> FADH2 + Crotonoyl-CoA (R01175, EC 1.3.99.-). Catalysed by acyl-CoA dehydrogenase: NNRS527_00049.
26. Crotonoyl-CoA <=> (S)-3-Hydroxybutanoyl-CoA. Reaction R03026. No gene is listed for this step.
27. (S)-3-Hydroxybutanoyl-CoA <=> Acetoacetyl-CoA. (S)-3-Hydroxybutanoyl-CoA + NAD+ <=> Acetoacetyl-CoA + NADH + H+ (R01975, EC 1.1.1.35). Catalysed by 3-hydroxyacyl-CoA dehydrogenase: NNRS527_00046.
28. Acetoacetyl-CoA <=> Acetyl-CoA. 2 Acetyl-CoA <=> CoA + Acetoacetyl-CoA (R00238, EC 2.3.1.16). Catalysed by acetyl-CoA acyltransferase: NNRS527_00045.

[Reductive pentose phosphate cycle (Calvin cycle) (module M00165, partly present)]
1. CO2 + D-Ribulose 1,5-bisphosphate <=> 3-Phospho-D-glycerate. D-Ribulose 1,5-bisphosphate + CO2 + H2O <=> 2 3-Phospho-D-glycerate (R00024, EC 4.1.1.39). Catalysed by ribulose-bisphosphate carboxylase large chain: NNRS527_00692; ribulose-bisphosphate carboxylase small chain: NNRS527_00691.
2. 3-Phospho-D-glycerate <=> 3-Phospho-D-glyceroyl phosphate. Reaction R01512 (NNRS527_00337), as in step 7 of module M00001.
3. 3-Phospho-D-glyceroyl phosphate <=> D-Glyceraldehyde 3-phosphate. Reaction R01061 (NNRS527_00338), as in step 6 of module M00001.
4. D-Glyceraldehyde 3-phosphate <=> Glycerone phosphate. Reaction R01015 (NNRS527_01116), as in step 5 of module M00001.
5. D-Glyceraldehyde 3-phosphate + Glycerone phosphate <=> D-Fructose 1,6-bisphosphate. Reaction R01068 (NNRS527_01785, NNRS527_00335), as in step 4 of module M00001.
6. D-Fructose 1,6-bisphosphate <=> D-Fructose 6-phosphate. Reaction R00762. No gene is listed for this step.
7. D-Fructose 6-phosphate + D-Glyceraldehyde 3-phosphate <=> D-Erythrose 4-phosphate + D-Xylulose 5-phosphate. Reaction R01067 (NNRS527_00339, NNRS527_01643), as in step 8 of module M00004.
8. D-Erythrose 4-phosphate + Glycerone phosphate <=> Sedoheptulose 1,7-bisphosphate. Sedoheptulose 1,7-bisphosphate <=> Glycerone phosphate + D-Erythrose 4-phosphate (R01829, EC 4.1.2.13). Catalysed by fructose-bisphosphate aldolase, class I: NNRS527_01785; fructose-bisphosphate aldolase, class II: NNRS527_00335.
9. From the product of step 7: D-Erythrose 4-phosphate + D-Fructose 6-phosphate <=> Sedoheptulose 7-phosphate + D-Glyceraldehyde 3-phosphate. Reaction R08575 (NNRS527_01885), as in step 7 of module M00004.
10. From the product of step 8: Sedoheptulose 1,7-bisphosphate <=> Sedoheptulose 7-phosphate. Reaction R01845. No gene is listed for this step.
11. Sedoheptulose 7-phosphate + D-Glyceraldehyde 3-phosphate <=> D-Ribose 5-phosphate + D-Xylulose 5-phosphate. Reaction R01641 (NNRS527_00339, NNRS527_01643), as in step 6 of module M00004.
12. D-Ribose 5-phosphate <=> D-Ribulose 5-phosphate. Reaction R01056 (NNRS527_00391), as in step 5 of module M00004.
13. From the product of step 11: D-Xylulose 5-phosphate <=> D-Ribulose 5-phosphate. Reaction R01529 (NNRS527_02530), as in step 4 of module M00004.
14. D-Ribulose 5-phosphate <=> D-Ribulose 1,5-bisphosphate. ATP + D-Ribulose 5-phosphate <=> ADP + D-Ribulose 1,5-bisphosphate (R01523, EC 2.7.1.19). Catalysed by phosphoribulokinase: NNRS527_00555.

[Methionine biosynthesis, aspartate => homoserine => methionine (module M00017, partly present)]
1. L-Aspartate <=> 4-Phospho-L-aspartate. Reaction R00480 (NNRS527_02125), as in step 1 of module M00016.
2. 4-Phospho-L-aspartate <=> L-Aspartate 4-semialdehyde. Reaction R02291 (NNRS527_02098), as in step 2 of module M00016.
3. L-Aspartate 4-semialdehyde <=> L-Homoserine. Reaction R01773 (NNRS527_01773), as in step 3 of module M00018. Alternatively: Reaction R01775 (NNRS527_01773), as in step 3 of module M00018.
4. L-Homoserine <=> O-Succinyl-L-homoserine. Succinyl-CoA + L-Homoserine <=> CoA + O-Succinyl-L-homoserine (R01777, EC 2.3.1.46). Catalysed by homoserine O-acetyltransferase/O-succinyltransferase: NNRS527_00194.
5. O-Succinyl-L-homoserine <=> L-Cystathionine. Reaction R03260. No gene is listed for this step.
6. From the product of step 3: L-Homoserine <=> O-Phospho-L-homoserine. Reaction R01771 (NNRS527_00559), as in step 4 of module M00018.
7. O-Phospho-L-homoserine <=> L-Cystathionine. Reaction R13363. No gene is listed for this step.
8. L-Cystathionine <=> L-Homocysteine. L-Cystathionine + H2O <=> L-Homocysteine + Ammonia + Pyruvate (R01286, EC 4.4.1.13). Catalysed by cysteine-S-conjugate beta-lyase: NNRS527_02414.
9. L-Homocysteine <=> L-Methionine. 5-Methyltetrahydrofolate + L-Homocysteine <=> Tetrahydrofolate + L-Methionine (R00946, EC 2.1.1.13). Catalysed by 5-methyltetrahydrofolate--homocysteine methyltransferase: NNRS527_00085. Alternatively: 5-Methyltetrahydropteroyltri-L-glutamate + L-Homocysteine <=> Tetrahydropteroyltri-L-glutamate + L-Methionine (R04405, EC 2.1.1.14). Catalysed by 5-methyltetrahydropteroyltriglutamate--homocysteine methyltransferase: NNRS527_02940.

[Photorespiration (module M00532, partly present)]
1. D-Ribulose 1,5-bisphosphate <=> 2-Phosphoglycolate + 3-Phospho-D-glycerate. D-Ribulose 1,5-bisphosphate + Oxygen <=> 3-Phospho-D-glycerate + 2-Phosphoglycolate (R03140, EC 4.1.1.39). Catalysed by ribulose-bisphosphate carboxylase large chain: NNRS527_00692; ribulose-bisphosphate carboxylase small chain: NNRS527_00691.
2. 2-Phosphoglycolate <=> Glycolate. 2-Phosphoglycolate + H2O <=> Glycolate + Orthophosphate (R01334, EC 3.1.3.18). Catalysed by phosphoglycolate phosphatase: NNRS527_02529.
3. Glycolate + Oxygen <=> Glyoxylate + Hydrogen peroxide (R00475, EC 1.1.3.15). Catalysed by glycolate dehydrogenase FAD-linked subunit: NNRS527_00139; glycolate dehydrogenase FAD-binding subunit: NNRS527_00140; glycolate dehydrogenase iron-sulfur subunit: NNRS527_00141.
4. Hydrogen peroxide => Oxygen. 2 Hydrogen peroxide <=> Oxygen + 2 H2O (R00009, EC 1.11.1.6). Catalysed by catalase: NNRS527_01654.
5. From the product of step 3: Glyoxylate + L-Glutamate <=> 2-Oxoglutarate + Glycine. Glycine + 2-Oxoglutarate <=> Glyoxylate + L-Glutamate (R00372, EC 2.6.1.44). Catalysed by alanine-glyoxylate transaminase / serine-glyoxylate transaminase / serine-pyruvate transaminase: NNRS527_00265.
  Alternative to step 5: Glyoxylate <=> Glycine. L-Alanine + Glyoxylate <=> Pyruvate + Glycine (R00369, EC 2.6.1.44). Catalysed by alanine-glyoxylate transaminase / serine-glyoxylate transaminase / serine-pyruvate transaminase: NNRS527_00265.
6. Glycine <=> L-Serine. Reaction R00945 (NNRS527_00004), as in step 1 of module M00346.
7. L-Serine + Glyoxylate <=> Hydroxypyruvate + Glycine. Reaction R00588 (NNRS527_00265), as in step 2 of module M00346.
8. Hydroxypyruvate <=> D-Glycerate. Reaction R01388 (NNRS527_02038), as in step 3 of module M00346.
9. D-Glycerate <=> 3-Phospho-D-glycerate. Reaction R01514. No gene is listed for this step.
10. From the product of step 7: Glycine <=> Ammonia. Reaction R01221 (NNRS527_00184, NNRS527_00182, NNRS527_00502, NNRS527_00842, NNRS527_02223, NNRS527_00186, NNRS527_00185), as in step 4 of module M00621.

[Riboflavin biosynthesis, plants and bacteria, GTP => riboflavin/FMN/FAD (module M00125, partly present)]
1. GTP <=> 2,5-Diamino-6-(5-phospho-D-ribosylamino)pyrimidin-4(3H)-one. GTP + 4 H2O <=> Formate + 2,5-Diamino-6-(5-phospho-D-ribosylamino)pyrimidin-4(3H)-one + 2 Orthophosphate (R00425, EC 3.5.4.25). Catalysed by 3,4-dihydroxy 2-butanone 4-phosphate synthase / GTP cyclohydrolase II: NNRS527_00010.
2. 2,5-Diamino-6-(5-phospho-D-ribosylamino)pyrimidin-4(3H)-one <=> 5-Amino-6-(5'-phosphoribosylamino)uracil. 2,5-Diamino-6-(5-phospho-D-ribosylamino)pyrimidin-4(3H)-one + H2O <=> 5-Amino-6-(5'-phosphoribosylamino)uracil + Ammonia (R03459, EC 3.5.4.26). Catalysed by diaminohydroxyphosphoribosylaminopyrimidine deaminase / 5-amino-6-(5-phosphoribosylamino)uracil reductase: NNRS527_00006.
3. 5-Amino-6-(5'-phosphoribosylamino)uracil <=> 5-Amino-6-(5'-phospho-D-ribitylamino)uracil. 5-Amino-6-(5'-phospho-D-ribitylamino)uracil + NADP+ <=> 5-Amino-6-(5'-phosphoribosylamino)uracil + NADPH + H+ (R03458, EC 1.1.1.193). Catalysed by diaminohydroxyphosphoribosylaminopyrimidine deaminase / 5-amino-6-(5-phosphoribosylamino)uracil reductase: NNRS527_00006.
4. 5-Amino-6-(5'-phospho-D-ribitylamino)uracil <=> 5-Amino-6-(1-D-ribitylamino)uracil. Reaction R07280. No gene is listed for this step.
5. New starting compound: D-Ribulose 5-phosphate <=> L-3,4-Dihydroxybutan-2-one 4-phosphate. D-Ribulose 5-phosphate <=> L-3,4-Dihydroxybutan-2-one 4-phosphate + Formate (R07281, EC 4.1.99.12). Catalysed by 3,4-dihydroxy 2-butanone 4-phosphate synthase / GTP cyclohydrolase II: NNRS527_00010.
6. 5-Amino-6-(1-D-ribitylamino)uracil + L-3,4-Dihydroxybutan-2-one 4-phosphate <=> 6,7-Dimethyl-8-(D-ribityl)lumazine. 5-Amino-6-(1-D-ribitylamino)uracil + L-3,4-Dihydroxybutan-2-one 4-phosphate <=> 6,7-Dimethyl-8-(D-ribityl)lumazine + 2 H2O + Orthophosphate (R04457, EC 2.5.1.78). Catalysed by 6,7-dimethyl-8-ribityllumazine synthase: NNRS527_00012.
7. 6,7-Dimethyl-8-(D-ribityl)lumazine <=> Riboflavin. 2 6,7-Dimethyl-8-(D-ribityl)lumazine <=> Riboflavin + 5-Amino-6-(1-D-ribitylamino)uracil (R00066, EC 2.5.1.9). Catalysed by riboflavin synthase: NNRS527_00009.
8. Riboflavin <=> FMN. ATP + Riboflavin <=> ADP + FMN (R00549, EC 2.7.1.26). Catalysed by riboflavin kinase / FMN adenylyltransferase: NNRS527_02964.
9. FMN <=> FAD. ATP + FMN <=> Diphosphate + FAD (R00161, EC 2.7.7.2). Catalysed by riboflavin kinase / FMN adenylyltransferase: NNRS527_02964.

[C5 isoprenoid biosynthesis, non-mevalonate pathway (module M00096, partly present)]
1. D-Glyceraldehyde 3-phosphate + Pyruvate <=> 1-Deoxy-D-xylulose 5-phosphate. Pyruvate + D-Glyceraldehyde 3-phosphate <=> 1-Deoxy-D-xylulose 5-phosphate + CO2 (R05636, EC 2.2.1.7). Catalysed by 1-deoxy-D-xylulose-5-phosphate synthase: NNRS527_02876.
2. 1-Deoxy-D-xylulose 5-phosphate <=> 2-C-Methyl-D-erythritol 4-phosphate. 2-C-Methyl-D-erythritol 4-phosphate + NADP+ <=> 1-Deoxy-D-xylulose 5-phosphate + NADPH + H+ (R05688, EC 1.1.1.267). Catalysed by 1-deoxy-D-xylulose-5-phosphate reductoisomerase: NNRS527_00668.
3. 2-C-Methyl-D-erythritol 4-phosphate <=> 4-(Cytidine 5'-diphospho)-2-C-methyl-D-erythritol. 2-C-Methyl-D-erythritol 4-phosphate + CTP <=> 4-(Cytidine 5'-diphospho)-2-C-methyl-D-erythritol + Diphosphate (R05633, EC 2.7.7.60). Catalysed by 2-C-methyl-D-erythritol 4-phosphate cytidylyltransferase: NNRS527_02273.
4. 4-(Cytidine 5'-diphospho)-2-C-methyl-D-erythritol <=> 2-Phospho-4-(cytidine 5'-diphospho)-2-C-methyl-D-erythritol. 4-(Cytidine 5'-diphospho)-2-C-methyl-D-erythritol + ATP <=> 2-Phospho-4-(cytidine 5'-diphospho)-2-C-methyl-D-erythritol + ADP (R05634, EC 2.7.1.148). Catalysed by 4-diphosphocytidyl-2-C-methyl-D-erythritol kinase: NNRS527_00583.
5. 2-Phospho-4-(cytidine 5'-diphospho)-2-C-methyl-D-erythritol <=> 2-C-Methyl-D-erythritol 2,4-cyclodiphosphate. 2-Phospho-4-(cytidine 5'-diphospho)-2-C-methyl-D-erythritol <=> 2-C-Methyl-D-erythritol 2,4-cyclodiphosphate + CMP (R05637, EC 4.6.1.12). Catalysed by 2-C-methyl-D-erythritol 2,4-cyclodiphosphate synthase: NNRS527_02272.
6. 2-C-Methyl-D-erythritol 2,4-cyclodiphosphate <=> 1-Hydroxy-2-methyl-2-butenyl 4-diphosphate. 2-C-Methyl-D-erythritol 2,4-cyclodiphosphate + 2 Reduced ferredoxin <=> 1-Hydroxy-2-methyl-2-butenyl 4-diphosphate + H2O + 2 Oxidized ferredoxin (R08689, EC 1.17.7.1). Catalysed by (E)-4-hydroxy-3-methylbut-2-enyl-diphosphate synthase: NNRS527_02537. Alternatively: 1-Hydroxy-2-methyl-2-butenyl 4-diphosphate + H2O + Oxidized flavodoxin <=> 2-C-Methyl-D-erythritol 2,4-cyclodiphosphate + Reduced flavodoxin (R10859, EC 1.17.7.3). Catalysed by (E)-4-hydroxy-3-methylbut-2-enyl-diphosphate synthase: NNRS527_02537.
7. 1-Hydroxy-2-methyl-2-butenyl 4-diphosphate <=> Isopentenyl diphosphate. 1-Hydroxy-2-methyl-2-butenyl 4-diphosphate + 2 Reduced ferredoxin + 2 H+ <=> Isopentenyl diphosphate + 2 Oxidized ferredoxin + H2O (R05884, EC 1.17.7.4). Catalysed by 4-hydroxy-3-methylbut-2-en-1-yl diphosphate reductase: NNRS527_00054.
8. Isopentenyl diphosphate <=> Dimethylallyl diphosphate. Reaction R01123. No gene is listed for this step.

[De novo pyrimidine biosynthesis, glutamine (+ PRPP) => UMP (module M00051, partly present)]
1. L-Glutamine <=> Carbamoyl phosphate. 2 ATP + L-Glutamine + HCO3- + H2O <=> 2 ADP + Orthophosphate + L-Glutamate + Carbamoyl phosphate (R00575, EC 6.3.5.5). Catalysed by carbamoyl-phosphate synthase large subunit: NNRS527_00455; carbamoyl-phosphate synthase small subunit: NNRS527_00454.
2. Carbamoyl phosphate <=> N-Carbamoyl-L-aspartate. Carbamoyl phosphate + L-Aspartate <=> Orthophosphate + N-Carbamoyl-L-aspartate (R01397, EC 2.1.3.2). Catalysed by aspartate carbamoyltransferase catalytic subunit: NNRS527_02693.
3. N-Carbamoyl-L-aspartate <=> (S)-Dihydroorotate. (S)-Dihydroorotate + H2O <=> N-Carbamoyl-L-aspartate (R01993, EC 3.5.2.3). Catalysed by dihydroorotase: NNRS527_00301, NNRS527_02694.
4. (S)-Dihydroorotate <=> Orotate. (S)-Dihydroorotate + Quinone <=> Orotate + Hydroquinone (R01868, EC 1.3.5.2). Catalysed by dihydroorotate dehydrogenase: NNRS527_03026.
